Azoarcus sp. EbN1 SEED model (ModelSEED/ProjectNotebooks): Ubiquinone Biosynthesis
Organism: Aromatoleum aromaticum EbN1
8 reactions and 21 genes.

1. chorismate pyruvate-lyase (4-hydroxybenzoate-forming) (rxn00966), EC 4.1.3.40
   Chorismate => Pyruvate + 4-Hydroxybenzoate  (cytosol)
   Genes: peg.1756

2. Hydroxybenzoate octaprenyltransferase (rxn03893), EC 2.5.1.-
   4-Hydroxybenzoate + Farnesylfarnesylgeraniol => PPi + 3-Octaprenyl-4-hydroxybenzoate  (cytosol)
   Genes: peg.1755

3. Octaprenyl-hydroxybenzoate decarboxylase (rxn03393), EC 4.1.1.-
   H+ + 3-Octaprenyl-4-hydroxybenzoate => CO2 + 2-Octaprenylphenol  (cytosol)
   Genes: (peg.1089 and peg.1090 and peg.1092 and peg.1094) or (peg.1749) or (peg.3218) or (peg.3233) or (peg.4466) or (peg.4469) or (peg.4473) or (peg.4474) or (peg.4485)

4. rxn03394, EC 1.14.13.-
   NADPH + O2 + H+ + 2-Octaprenylphenol => H2O + NADP + 2-Octaprenyl-6-hydroxyphenol  (cytosol)
   Genes: peg.2354

5. 2-octaprenyl-6-hydroxyphenol methylase (rxn03395), EC 2.1.1.64
   S-Adenosyl-L-methionine + 2-Octaprenyl-6-hydroxyphenol <=> S-Adenosyl-homocysteine + H+ + 2-Octaprenyl-6-methoxyphenol  (cytosol)
   Genes: (peg.1429) or (peg.2725)

6. 2-octaprenyl-6-methoxyphenol hydroxylase (rxn12224)
   O2 + 2-Octaprenyl-6-methoxyphenol => H2O + 2-Octaprenyl-6-methoxy-1,4-benzoquinone  (cytosol)
   Genes: peg.1724

7. rxn03397, EC 2.1.1.-
   S-Adenosyl-L-methionine + 2-Octaprenyl-6-methoxy-1,4-benzoquinone => S-Adenosyl-homocysteine + H+ + 2-Octaprenyl-3-methyl-6-methoxy-1,4-benzoquinone  (cytosol)
   Genes: peg.923

8. 2-Octaprenyl-3-methyl-6-methoxy-1,4-benzoquinone ,NADPH2:oxygen (rxn04139), EC 1.14.13.-
   NADPH + O2 + 2-Octaprenyl-3-methyl-6-methoxy-1,4-benzoquinone => H2O + NADP + 2-Octaprenyl-3-methyl-5-hydroxy-6-methoxy-1,4-benzoquinone  (cytosol)
   Genes: (peg.1437) or (peg.1544)